AGORA2 Escherichia coli EC4448: Beta-alanine metabolism
Organism: Escherichia coli EC4448
8 reactions and 18 genes.

1. Aminobutyraldehyde Dehydrogenase (ABUTD), EC 1.2.1.-, 1.2.1.19, 1.2.1.3
   4-Aminobutanal + H2O + NAD+ => 4-Aminobutanoate + 2 H+ + NADH  (cytosol)
   Genes: (WP_000153502.1 or WP_000048659.1 or WP_000115947.1 or WP_001075666.1 or WP_001301920.1) or ECEC4448_RS11040 or (WP_000799956.1 or ECEC4448_RS23150) or ECEC4448_RS10905
   Rhea 19108; KEGG R02549; MetaNetX MNXR95191

2. 4-Aminobutyraldehyde:nad[c]+ oxidoreductase (ABUTR), EC 1.2.1.3
   4-Aminobutanal + H2O + NADP+ <=> 4-Aminobutanoate + 2 H+ + NADPH  (cytosol)
   Genes: WP_001301920.1 or WP_000115947.1 or WP_001075666.1 or WP_000048659.1 or WP_000153502.1
   MetaNetX MNXR14923

3. Aspartate 1-Decarboxylase (ASP1DC), EC 4.1.1.11, 4.1.1.15
   L-aspartate + H+ => beta-alanine + CO2  (cytosol)
   Genes: 1005534.3.266.peg
   Rhea 19500; KEGG R00489; MetaNetX MNXR96077

4. beta-Alanyl-N(pai)-methyl-L-histidine hydrolase (BAMHH)
   Anserine + H2O <=> 3-Methylhistidine + beta-alanine  (cytosol)
   Genes: WP_000444585.1

5. N-(D-1-carboxyethyl)-beta-alanine:NAD+ oxidoreductase(beta-alanine-forming) (CEBALAOR)
   beta-Alanopine + H2O + NAD+ <=> beta-alanine + H+ + NADH + Pyruvate  (cytosol)
   Genes: WP_000624372.1 or ECEC4448_RS00985

6. N-Acetyl-beta-alanine amidohydrolase (NABALAAH)
   H2O + N-Acetyl-beta-alanine <=> Acetate + beta-alanine  (cytosol)
   Genes: WP_000271153.1 or ECEC4448_RS04490 or WP_001301829.1

7. beta-Alanyl-CoA cmmonia-lyase (BACOAAL)
   beta-Alanyl-CoA <=> H+ + Ammonium + acryloyl-CoA(4-)  (cytosol)
   Genes: ECEC4448_RS26460 or WP_001230094.1

8. Beta-Aminopropion Aldehyde:NAD+ Oxidoreductase (BAMPPALDOX)
   beta-Aminopropion aldehyde + H2O + NAD+ => beta-alanine + 2 H+ + NADH  (cytosol)
   Genes: (WP_000048659.1 or WP_000153502.1 or WP_001301920.1 or WP_000115947.1 or WP_001075666.1) or ECEC4448_RS10905
   MetaNetX MNXR95891

Genes: WP_000153502.1, WP_000048659.1, WP_000115947.1, WP_001075666.1, WP_001301920.1, ECEC4448_RS11040, WP_000799956.1, ECEC4448_RS23150, ECEC4448_RS10905, 1005534.3.266.peg, ECEC4448_RS26460, WP_001230094.1, WP_000444585.1, WP_000624372.1, ECEC4448_RS00985, WP_000271153.1, ECEC4448_RS04490, WP_001301829.1